AGORA2 Escherichia coli KTE79: Inositol phosphate metabolism
Organism: Escherichia coli KTE79
9 reactions and 9 genes.

reaction | equation | compartment | EC | gene rule | PMID
HMR_6549: 1-Phosphatidyl-1D-Myo-Inositol-3, 4-Bisphosphate 4-Phosphohydrolase | H2O + 1-phosphatidyl-1D-myo-inositol 3,4-bisphosphate(5-) => 1-phosphatidyl-1D-myo-inositol 3-phosphate(3-) + phosphate | cytosol | 3.1.3.66 | A1UU_RS13685 | -
MI145PK: Inositol-1, 4, 5-Trisphosphate 3-Kinase | ATP + 1D-myo-inositol 1,4,5-trisphosphate(6-) => ADP + H+ + 1D-myo-inositol 1,3,4,5-tetrakisphosphate(8-) | cytosol | - | A1UU_RS08180 or WP_001589966.1 | -
MI1PP: Myo-Inositol 1-Phosphatase | H2O + 1D-myo-inositol 1-phosphate(2-) => myo-inositol + phosphate | cytosol | 3.1.3.25 | A1UU_RS00310 | -
MI34PP: Inositol-3, 4-Bisphosphate 4-Phosphatase | H2O + 1D-myo-Inositol 3,4-bisphosphate => 1D-myo-inositol 3-phosphate(2-) + phosphate | cytosol | 3.1.3.66 | A1UU_RS13685 | -
MI3PP: Myo-Inositol 3-Phosphatase | H2O + 1D-myo-inositol 3-phosphate(2-) => myo-inositol + phosphate | cytosol | 3.1.3.25 | A1UU_RS00310 | -
MI4PP: Myo-Inositol 4-Phosphatase | H2O + 1D-myo-inositol 4-phosphate(2-) => myo-inositol + phosphate | cytosol | 3.1.3.25 | A1UU_RS00310 | -
MINOHPPH: myo-Inositol-hexakisphosphate 6-phosphohydrolase | H2O + myo-inositol hexakisphosphate(12-) <=> myo-inositol 1,3,4,5,6-pentakisphosphate(10-) + phosphate | cytosol | - | WP_001132955.1 or A1UU_RS12705 | -
PITPPH: Phosphatidylinositol-3,4,5-trisphosphate 3-phosphohydrolase | H2O + 1-phosphatidyl-1D-myo-inositol 3,4,5-trisphosphate(7-) <=> phosphatidylinositol 4,5-bisphosphate + phosphate | cytosol | - | WP_001590253.1 | -
PMIPPT: ATP:1-phosphatidyl-1D-myo-inositol-4-phosphate 5-phosphotransferase | ATP + 1-phosphatidyl-1D-myo-inositol 4-phosphate(3-) <=> ADP + H+ + phosphatidylinositol 4,5-bisphosphate | cytosol | - | WP_000818618.1 or WP_000193393.1 | -

Genes: A1UU_RS13685, A1UU_RS08180, WP_001589966.1, A1UU_RS00310, WP_001132955.1, A1UU_RS12705, WP_001590253.1, WP_000818618.1, WP_000193393.1